1867846.3 (emmamglass/ProbioticsAndWomensHealth): Synthesis and degradation of ketone bodies
Organism: Legionella clemsonensis
3 reactions and 3 genes.
The model file names no subsystems; reactions are grouped by the subsystem or pathway that their identifiers have in BiGG, VMH, KEGG or MetaCyc, so a group may be only a fragment of its pathway.
Gene identifiers with a prefix, such as lcd:clem_11010, appear to be sequence matches in KEGG and can belong to other species.

1. Hydroxymethylglutaryl Coenzyme A Lyase, EC 4.1.3.4
   HMG-CoA -> Acetyl-CoA + Acetoacetate  (cytosol)
   Genes: lcd:clem_11010

2. 3-Hydroxybutanoate:Nad+ Oxidoreductase, Glyoxysome, EC 1.1.1.30
   (R)-3-Hydroxybutanoate + NAD <-> NADH + H+ + Acetoacetate  (cytosol)
   Genes: lcd:clem_10465

3. Acetoacetate Carboxy-Lyase (Acetone-Forming), EC 4.1.1.4
   H+ + Acetoacetate -> Acetone + CO2  (cytosol)
   Genes: lcd:clem_10470

Genes: lcd:clem_11010, lcd:clem_10465, lcd:clem_10470